One subsystem of SRR9206143.asm1 (Gibbons-Lab/2021_microbiome_course_data), a genome-scale metabolic model of an organism or community that the file does not name: 8 reactions and 8 genes.
The model file names no subsystems; reactions are grouped by the subsystem or pathway that their identifiers have in BiGG, VMH, KEGG or MetaCyc, so a group may be only a fragment of its pathway.

1. Acyl CoA dehydrogenase  decanoyl CoA, EC 1.3.99.3
   Decanoyl CoA + NAD+ <=> Trans-Dec-2-enoyl-CoA + H+ + NADH  (cytosol)
   Genes: k141_119_278

2. Acyl CoA dehydrogenase  dodecanoyl CoA
   Dodecanoyl CoA n C120CoA + NAD+ <=> H+ + NADH + Trans Dodec 2 enoyl CoA  (cytosol)
   Genes: k141_119_278

3. 3 hydroxyacyl CoA dehydratase  3 hydroxydodecanoyl CoA, EC 4.2.1.17, 4.2.1.74
   (S)-3-Hydroxydodecanoyl-CoA <=> H2O + Trans Dodec 2 enoyl CoA  (cytosol)
   Genes: k141_22_58

4. Acyl-CoA dehydrogenase (hexadecanoyl-CoA)
   NAD+ + Palmitoyl-CoA (n-C16:0CoA) <=> H+ + Trans-Hexadec-2-enoyl-CoA + NADH  (cytosol)
   Genes: k141_119_278

5. 3 hydroxyacyl CoA dehydratase  3 hydroxybutanoyl CoA, EC 4.2.1.150, 4.2.1.17, 4.2.1.55
   S 3 Hydroxybutyryl CoA <=> Crotonoyl-CoA + H2O  (cytosol)
   Genes: k141_22_58

6. Enoyl CoA hydratase  bacterial, EC 4.2.1.17
   2-Methylprop-2-enoyl-CoA + H2O + H+ <=> S 3 Hydroxyisobutyryl CoA C25H38N7O18P3S  (cytosol)
   Genes: k141_22_58

7. 3 hydroxyacyl CoA dehydrogenase
   3-Hydroxy-2-methylpropanoate + NAD+ => H+ + S Methylmalonate semialdehyde + NADH  (cytosol)

8. B-ketoacyl synthetase (n-C14:0), EC 2.3.1.41
   Acetyl-CoA + 17 H+ + 6 Malonyl CoA + 12 NADPH => 6 CO2 + 7 CoA + 5 H2O + 12 NADP+ + Tetradecanoate (n-C14:0)  (cytosol)
   Genes: (k141_141_67 and k141_18_110 and k141_52_100 and k141_70_75) or (k141_116_3 and k141_13_10 and k141_141_67 and k141_18_110 and k141_52_100)

Genes: k141_119_278, k141_22_58, k141_141_67, k141_18_110, k141_52_100, k141_70_75, k141_116_3, k141_13_10

Subsystem: Lipids